Reactions with no subsystem in an organism or community that the file does not name
Subsystem of 699037.5.PATRIC.KEGGprot.bhi (csbl/cdifficile_diet_interactions), a genome-scale metabolic model of an organism or community that the file does not name. It holds 101 reactions and 184 genes.
The model names genes by KEGG entries, such as aell:AELL_1564. These are probably homologs, not this organism's own genes.

1. Pled (rxn26310_c), EC 2.7.7.65
   2 GTP ⇌ cdiGMP + 2 PPi + 2 H+  (cytosol)
   Genes: aell:AELL_1564 or pht:BLM14_10260 or nap:C3L23_05350 or mpli:E1742_00420 or ddf:DEFDS_0740 or mfz:AOB57_012800 or aar:Acear_0873 or cthd:CDO33_10005 or gtl:EP073_00665 or gpa:GPA_18190 or jal:BZG29_19220 or pdc:CDIF630_00650 or cthd:CDO33_06605 or emt:CPZ25_011810 or mgm:Mmc1_2943 or afl:Aflv_1936 or brn:D1F64_13535 or mzi:HWN40_06070 or kst:KSMBR1_1896 or hebr:AEBR_0662 or acp:A2cp1_2397 or csq:CSCA_1944 or tjr:TherJR_1765 or clj:CLJU_c28290 or nap:C3L23_00405 or ome:OLMES_3581 or amyt:AMYT_2173 or mbu:Mbur_2108 or taf:THA_710 or mev:Metev_1159 or orm:HTY61_05640 or sul:SYO3AOP1_1477 or pseg:D3H65_14115 or wen:wHa_01880 or mmaz:MmTuc01_3093 or mpz:Marpi_0688 or cpaf:C6V80_04745 or ahs:AHALO_0538 or mpy:Mpsy_3013 or mls:MSLAZ_1145 or ptn:PTRA_a3180 or gba:J421_2715 or mbu:Mbur_1899 or gph:GEMMAAP_03145

2. Phosphodiesterase (Misleading) (rxn26073_c), EC 3.1.4.52
   H2O + cdiGMP ⇌ 5'-Phosphoguanylyl(3'->5')guanosine + H+  (cytosol)
   Genes: ksc:CD178_02739 or kna:B0W47_00965 or cko:CKO_00437 or enf:AKI40_0896 or enr:H650_10540 or vcx:VAA049_1151 or pzu:PHZ_c0552

3. N-Acetylmuramoyl-Ala amidohydrolase (rxn02875_c), EC 3.5.1.28
   N-Acetylmuramoyl-Ala + H2O ⇌ N-Acetyl-D-muramoate + L-Alanine  (cytosol)
   Genes: cth:Cthe_0605 or cno:NT01CX_2157 or roc:HF520_02550 or bacy:QF06_16205 or cdf:CD630_01060 or cdf:CD630_18980 or cdf:CD630_09720 or cdc:CD196_1488 or pdc:CDIF630_02416 or aur:HMPREF9243_1865 or bacq:DOE78_23035 or cdf:CD630_35630 or cdc:CD196_2625 or pek:FFJ24_018405 or cpo:COPRO5265_1143 or ddr:Deide_2p01850 or ctyk:CTK_C04620 or pdc:CDIF630_03047 or csq:CSCA_5254 or aqt:FN924_06715 or eat:EAT1b_2208 or cdc:CD196_0734 or meku:HUW50_01510 or cbk:CLL_A3205 or ctyk:CTK_C04630 or pdc:CDIF630_03024 or cbol:CGC65_22710 or dtn:DTL3_1149 or cdrk:B9W14_18950 or micg:GJV80_20440 or carg:RSJ17_10895 or phx:KGNDJEFE_00736

4. Protein biosynthesis (protein_rxn)
   0.5 L-Isoleucine + 0.5 L-Leucine + 0.05 L-Tryptophan + 0.5 L-Alanine + 0.25 L-Arginine + 0.5 L-Asparagine + 0.5 L-Aspartate + 0.05 L-Cysteine + 0.25 L-Glutamine + 0.5 L-Glutamate + 0.5 Glycine + 0.05 L-Histidine + 0.5 L-Lysine + 0.25 L-Methionine + 0.5 L-Phenylalanine + 0.25 L-Proline + 0.5 L-Serine + 0.5 L-Threonine + 0.25 L-Tyrosine + 0.5 L-Valine + H2O + 20 ATP → Protein biosynthesis + 20 ADP + 20 Phosphate  (cytosol)

5. Biomass Reaction (biomass_GmPos)
   0.4 Protein biosynthesis + 0.15 RNA transcription + 0.05 DNA replication + 0.05 Lipid + 0.2 Cell Wall polymer + 0.2 Cofactor Pool + 20 H2O + 20 ATP → Biomass + 20 ADP + 20 Phosphate  (cytosol)

6. 6-Phospho-Beta-D-Glucosyl-(1->4)-D-Glucose 6-Phosphoglucohydrolase (rxn15078_c), EC 3.2.1.86
   cellobiose 6-phoshate + H2O ⇌ beta-D-Glucose + beta-D-Glucose 6-phosphate  (cytosol)
   Genes: cdf:CD630_31240 or cdc:CD196_0374 or pdc:CDIF630_03362 or cdc:CD196_2731 or cdf:CD630_08180 or cdf:CD630_31360 or cdf:CD630_31150 or cdc:CD196_2927 or cdf:CD630_30950

7. ATP:adenylylsulfate 3'-phosphotransferase (rxn03372_c), EC 2.7.1.25
   Adenylylselenate + ATP ⇌ 3'-Phosphoadenylylselenate + ADP + H+  (cytosol)
   Genes: siw:GH266_22410 or dvn:HQ394_03370 or age:AA314_06455 or azz:DEW08_13305 or rpd:RPD_1153 or cace:CACET_c13400

8. precorrin-6Y C5,15-methyltransferase (decarboxylating) (rxn04051_c), EC 2.1.1.132
   Cobalt-precorrin 6B + 2 S-Adenosyl-L-methionine ⇌ Cobalt-precorrin 8 + CO2 + 2 S-Adenosyl-homocysteine + H+  (cytosol)
   Genes: cdf:CD630_34280 or mfs:MFS40622_0928 or cdc:CD196_3203

9. ATP:N-acetyl-D-glucosamine 1-phosphotransferase (rxn15882_c), EC 2.7.1.162
   ATP + N-Acetyl-beta-D-glucosamine ⇌ 2-acetamido-2-deoxy-1-O-phosphonato-alpha-D-glucopyranose + ADP + H+  (cytosol)
   Genes: rtr:RTCIAT899_CH00165 or mro:MROS_1678

10. Dihydrolipoamide Dehydrogenase (rxn38078_c), EC 1.8.1.4
   Dihydrolipoamide + NAD ⇌ NADH + H+ + Lipoamide  (cytosol)
   Genes: cdc:CD196_0040 or cdf:CD630_07230

11. 3-Methyl-2-Oxobutanoate:Lipoamide Oxidoreductase(Decarboxylating And Acceptor-2-Methylpropanoylating) (rxn30541_c), EC 1.2.4.4
   3-Methyl-2-oxobutanoate + Lipoamide + H+ → S-(2-Methylpropionyl)-dihydrolipoamide + CO2  (cytosol)
   Genes: vbs:EGM51_15505

12. 2-oxoisovalerate dehydrogenase, putative / 3-methyl-2-oxobutanoate dehydrogenase, putative / branched-chain alpha-keto acid dehydrogenase E1 alpha subunit, putative (rxn31250_c), EC 1.2.4.4
   2-Oxo-3-methylvalerate + H+ + Lipoamide ⇌ S-(2-Methylbutanoyl)-dihydrolipoamide + CO2  (cytosol)
   Genes: vbs:EGM51_15505

13. PYRUVATEDECARB-RXN (rxn38276_c), EC 1.2.4.1
   Pyruvate + H+ + Lipoamide → CO2 + S-Acetyldihydrolipoamide  (cytosol)
   Genes: lgo:JCM16774_1759 or scp:HMPREF0833_10513

14. Cytochrome C Oxidase (rxn33884_c), EC 1.7.2.1, 1.9.3.1
   4 Cytochrome c2+ + O2 + 4 H+ ⇌ 4 Cytochrome c3+ + 2 H2O  (cytosol)
   Genes: hhy:Halhy_4875

15. Sterol Nadph Oxygen Oxidoreductase 14 Methyl Cleaving (rxn31478_c)
   2 Obtusifoliol + 2 NADPH + 3 O2 → 2 delta8,14 -Sterol + 2 H2O + 2 NADP + 2 Formate + 4 H+  (cytosol)
   Genes: mmob:F6R98_20975

16. Lanosterol Nadph Oxygen Oxidoreductase 14 Methyl Cleaving (rxn31477_c)
   2 Lanosterol + 2 NADPH + 3 O2 → 2 4,4-Dimethyl-5alpha-cholesta-8,14,24-trien-3beta-ol + 2 H2O + 2 NADP + 2 Formate + 4 H+  (cytosol)
   Genes: mmob:F6R98_20975

17. NADH:(quinone-acceptor) oxidoreductase (rxn06429_c), EC 1.6.5.2
   Vitamin K + NADH + H+ ⇌ Reduced Vitamin K + NAD  (cytosol)
   Genes: bbp:BBPR_1114 or rpj:N234_36945 or cdf:CD630_08100 or dat:HRM2_16600 or dto:TOL2_C35980 or dwd:DSCW_49790 or cdc:CD196_1330 or mhi:Mhar_2273

18. O3-Acetyl-L-serine acetate-lyase (adding hydrogen sulfide) (rxn33241_c), EC 2.5.1.47, 2.5.1.49
   H2S2O3 + O-Acetyl-L-serine + trdrd ⇌ Acetate + trdox + H+ + Sulfite + L-Cysteine  (cytosol)
   Genes: cdf:CD630_18250 or pfla:Pflav_073950 or cdf:CD630_15940 or cdf:CD630_16650

19. Citrate Oxaloacetate-Lyase (Forming Acetate From The Pro-S Carboxymethyl Group Of Citrate) (rxn00265_c), EC 4.1.3.6
   Citrate ⇌ Acetate + Oxaloacetate  (cytosol)
   Genes: rhb:NY08_5174

20. Hydrogen Sulfide Nadp Oxidoreductase (rxn31408_c)
   3 H2O + NADP + H2S ⇌ NADPH + 5 H+ + Sulfite  (cytosol)
   Genes: cdf:CD630_22330 or cdf:CD630_22320 or tsh:Tsac_1655 or cdf:CD630_22310

21. Diphthine:ammonia ligase (ADP-forming) (rxn06425_c), EC 6.3.1.14, 6.3.2.22
   Diphthine + ATP + NH3 ⇌ Diphthamide + ADP + Phosphate + H+  (cytosol)
   Genes: pdc:CDIF630_01578

22. 2-oxoglutarate synthase (rxn31312_c), EC 1.2.7.3
   Reducedferredoxin + CO2 + H+ + Succinyl-CoA ⇌ Oxidizedferredoxin + CoA + 2-Oxoglutarate  (cytosol)
   Genes: pdc:CDIF630_02669 or pdc:CDIF630_02672 or pdc:CDIF630_02670 or pdc:CDIF630_02671 or cdf:CD630_01170 or pdc:CDIF630_02431 or cdf:CD630_21991 or cdf:CD630_01160 or cdf:CD630_01150 or cdf:CD630_01180 or pfu:PF1771 or cdf:CD630_21980 or cdf:CD630_21970

23. Methanol Hydrogen Peroxide Oxidoreductase (rxn31397_c), EC 1.11.1.21, 1.11.1.6, 1.11.1.7
   Methanol + H2O2 → Formaldehyde + 2 H2O  (cytosol)
   Genes: rsa:RSal33209_0845

24. CTP:tRNA cytidylyltransferase (rxn16221_c), EC 2.7.7.72
   tRNA with a 3' cytidine + CTP ⇌ tRNA with a 3' CC + PPi + H+  (cytosol)
   Genes: carg:RSJ17_11065 or taci:TDSAC_1224 or cdc:CD196_2312

25. ATP:tRNA adenylyltransferase (rxn16223_c), EC 2.7.7.72
   tRNA with a 3' CC + ATP ⇌ tRNA with a 3' CCA end + PPi + H+  (cytosol)
   Genes: carg:RSJ17_11065 or taci:TDSAC_1224 or cdc:CD196_2312

26. Fructokinase (rxn33497_c), EC 2.7.1.1, 2.7.1.4
   ATP + D-Fructose ⇌ ADP + H+ + D-fructose-6-phosphate  (cytosol)
   Genes: cdc:CD196_1726

27. [enzyme]-S-sulfanylcysteine:tRNA-uridine sulfurtransferase(ATP-hydrolysing) (rxn14132_c), EC 2.8.1.4
   tRNA uridine + C15812 + ATP ⇌ tRNA containing s2U + C15811 + PPi + AMP  (cytosol)
   Genes: rxy:Rxyl_1354 or pdc:CDIF630_01434

28. Cyanoglycoside glucohydrolase (rxn32425_c), EC 3.2.1.21
   Cyanoglycoside + H2O ⇌ Cyanohydrin + D-Glucose  (cytosol)
   Genes: noa:BKM31_32915 or now:GBF35_11770

29. B-Galactosidase (rxn29965_c), EC 3.2.1.108, 3.2.1.23
   Galactose + D-Glucose → LACT + H2O  (cytosol)
   Genes: mbas:ALGA_0699

30. Se-Adenosylselenohomocysteine hydrolase (rxn03378_c), EC 3.3.1.1
   Se-Adenosylselenohomocysteine + H2O ⇌ Selenohomocysteine + Adenosine  (cytosol)
   Genes: prg:RB151_009590

31. (5-L-Glutamyl)-Peptide:Se-Methylselenocysteine 5-Glutamyltransferase (rxn06817_c), EC 2.3.2.2
   Se-Methylselenocysteine + (5-L-Glutamyl)-peptide ⇌ 5-L-Glutamyl-Se-methylselenocysteine + Peptide  (cytosol)
   Genes: hpaz:K756_11830 or cdf:CD630_15340

32. gamma-glutamyltranspeptidase family protein (rxn31675_c), EC 2.3.2.2
   Leukotriene C4 + H2O ⇌ LTD4 + 2-Aminoglutaric acid  (cytosol)
   Genes: hpaz:K756_11830 or cdf:CD630_15340

33. Gamma Glutamyl Beta Aminopropiononitrile Amidohydrolase (rxn31443_c)
   2-Aminoglutaric acid + H+ + L-3-Cyanoalanine → gamma-Glutamyl-3-aminopropiononitrile + H2O + CO2  (cytosol)
   Genes: hpaz:K756_11830 or cdf:CD630_15340

34. Monocarboxylic acid amide amidohydrolase (rxn06522_c), EC 3.5.1.4
   Monocarboxylic acid amide + H2O ⇌ NH3 + Carboxylic acid  (cytosol)
   Genes: fbt:D770_25305 or lagg:B0E33_10030 or vei:Veis_0353

35. 3'(2'),5'-BISPHOSPHATE-NUCLEOTIDASE-RXN (rxn32810_c), EC 3.1.3.7
   H2O + Adenosine 3-5-bisphosphate → Phosphate + AMP  (cytosol)
   Genes: dal:Dalk_2742 or cdc:CD196_1175 or txy:Thexy_1257 or oho:Oweho_1258 or kst:KSMBR1_2007

36. UDP-N-acetyl-D-glucosamine:protein-O-beta-N-acetyl-D-glucosaminyl transferase (rxn16520_c), EC 2.4.1.255
   [Protein]-L-serine + UDP-N-acetylglucosamine ⇌ [Protein]-3-O-(N-acetyl-D-glucosaminyl)-L-serine + UDP  (cytosol)
   Genes: aba:Acid345_4728

37. Glycodeoxycholate amidohydrolase (rxn03094_c), EC 3.5.1.24
   Glycodeoxycholate + H2O ⇌ Deoxycholate + Glycine  (cytosol)
   Genes: micb:MicB006_2476

38. Taurodeoxycholate amidohydrolase (rxn03095_c), EC 3.5.1.24
   Taurodeoxycholate + H2O ⇌ Taurine + Deoxycholate  (cytosol)
   Genes: micb:MicB006_2476

39. Purine-Nucleoside:Phosphate Ribosyltransferase (rxn01684_c), EC 2.4.2.1
   Purine + Ribose 1-phosphate → Nebularine + Phosphate  (cytosol)
   Genes: cdc:CD196_1084 or ols:Olsu_1422

40. Histidinol dehydrogenase (rxn28381_c), EC 1.1.1.23
   H2O + 2 NAD + L-Histidinol ⇌ 2 NADH + 3 H+ + L-Histidine  (cytosol)
   Genes: cdf:CD630_15820

41. 4-(phosphonooxy)threonine:NAD oxidoreductase (rxn11663_c), EC 1.1.1.262
   NAD + 4-(Phosphonooxy)-threonine → NADH + CO2 + 3-Amino-2-oxopropyl phosphate  (cytosol)
   Genes: rhj:HZY79_12550

42. UDP-glucose:ditrans,octacis-undecaprenyl-phosphate glucose phosphotransferase (rxn16485_c), EC 2.7.8.31
   (2Z,6Z,10Z,14Z,18Z,22Z,26Z,30Z,34E,38E)-3,7,11,15,19,23,27,31,35,39,43-undecamethyltetratetraconta-2,6,10,14,18,22,26,30,34,38,42-undecaen-1-yl phosphate + UDP-glucose ⇌ alpha-D-Glucopyranosyl-diphospho-ditrans,octacis-undecaprenol + UMP  (cytosol)
   Genes: pbor:BSF38_00473

43. rxn03282 (rxn03282_c), EC 1.1.1.1
   5beta-Cholestane-3alpha,7alpha,26-triol + NAD ⇌ 3alpha,7alpha-Dihydroxy-5beta-cholestan-26-al + NADH + H+  (cytosol)
   Genes: toc:Toce_0214

44. 3alpha,7alpha-Dihydroxy-5beta-cholestan-26-al:NAD+ oxidoreductase (rxn33557_c), EC 1.2.1.3
   H2O + NAD + 3alpha,7alpha-Dihydroxy-5beta-cholestan-26-al ⇌ 3alpha,7alpha-Dihydroxy-5beta-cholestanate + NADH + 2 H+  (cytosol)
   Genes: cdc:CD196_2070

45. 2-Propyn-1-al:NAD+ oxidoreductase (rxn32956_c), EC 1.2.1.3
   2-Propyn-1-al + H2O + NAD ⇌ Propynoate + NADH + 2 H+  (cytosol)
   Genes: cdc:CD196_2070

46. dTDPglucose 4-epimerase (rxn32605_c), EC 5.1.3.2
   dTDPglucose ⇌ dTDP-galactose  (cytosol)
   Genes: cdc:CD196_2555

47. 2-dehydro-L-idonate:NADP+ 5-oxidoreductase (rxn15833_c), EC 1.1.1.274
   2-Dehydro-D-galactonate + NADP ⇌ 2,5-diketo-D-gluconate + NADPH + H+  (cytosol)
   Genes: lln:LLNZ_06455

48. Atp:L-Selenomethione S-Adenosyltransferase (rxn03264_c), EC 2.5.1.6
   H2O + ATP + Selenomethionine ⇌ Se-Adenosylselenomethionine + Phosphate + PPi + H+  (cytosol)
   Genes: cdf:CD630_01300

49. tRNA-guanine:queuine tRNA-ribosyltransferase (rxn06485_c), EC 2.4.2.29
   Base Q + tRNA guanine ⇌ tRNA queuine + Guanine  (cytosol)
   Genes: psf:PSE_3210 or cdf:CD630_28020

50. Nicotinate Nucleotide Pyrophosphate Phosphoribosyltransferase Carboxylating (rxn31437_c)
   H+ + 5 PRPP + 3 Quinolinate → 6 PPi + 13 CO + 3 Nicotinate ribonucleotide  (cytosol)
   Genes: pdc:CDIF630_02610

51. acetyl-CoA:corrinoid protein O-acetyltransferase (rxn12080_c), EC 2.3.1.169
   Corrinoid + Acetyl-CoA + 2 H+ ⇌ Methylcorrinoid + CoA + CO  (cytosol)
   Genes: cdf:CD630_07280

52. (S)-2-Aceto-2-hydroxybutanoate pyruvate-lyase (carboxylating) (rxn31792_c), EC 2.2.1.6
   2-Hydroxyethyl-ThPP + 2-Oxobutyrate ⇌ TPP + 2-Aceto-2-hydroxybutanoate  (cytosol)
   Genes: cdc:CD196_1437

53. 2-Acetolactate pyruvate-lyase (carboxylating) (rxn33391_c), EC 2.2.1.6
   Pyruvate + 2-Hydroxyethyl-ThPP ⇌ TPP + ALCTT  (cytosol)
   Genes: cdc:CD196_1437

54. Aconitate Hydratase, Glyoxysome (rxn35518_c), EC 4.2.1.3
   Citrate ⇌ Isocitrate  (cytosol)
   Genes: cdf:CD630_08330

55. Udp Glucose Nad 6 Oxidoreductase (rxn31394_c)
   H2O + NAD + UDP-glucose → UDPglucuronate + NADH + 4 H+  (cytosol)
   Genes: cdf:CD630_27710

56. Protoporphyrinogen oxidase (rxn28460_c), EC 1.3.3.4
   3 O2 + 6 H+ + ProtoporphyrinogenIX ⇌ 6 H2O + Protoporphyrin  (cytosol)

57. protoporphyrinogen oxidase (anaerobic) (rxn09180_c), EC 1.3.3.4
   3 Fumarate + ProtoporphyrinogenIX ⇌ 3 Succinate + Protoporphyrin  (cytosol)

58. myristoyl-UDP-glucosyltransferase (monoglucosyl) (rxn10281_c)
   1,2-Diacyl-sn-glycerol ditetradecanoyl + UDP-glucose ⇌ Monoglucosyl-1,2 dimyristoylglycerol + UDP  (cytosol)

59. Lipid composition (lipid_rxn)
   0.005 Phosphatidylglycerophosphate ditetradecanoyl + 0.005 Phosphatidylglycerophosphate dihexadecanoyl + 0.005 Phosphatidylglycerol dioctadecanoyl + 0.005 Diglucosyl-1,2 dipalmitoylglycerol + 0.005 Diglucosyl-1,2 dimyristoylglycerol + 0.005 Monoglucosyl-1,2 dipalmitoylglycerol + 0.005 Monoglucosyl-1,2 dimyristoylglycerol → Lipid  (cytosol)

60. myristoyl-UDP-glucosyltransferase (diglucosyl) (rxn10272_c)
   UDP-glucose + Monoglucosyl-1,2 dimyristoylglycerol ⇌ UDP + Diglucosyl-1,2 dimyristoylglycerol  (cytosol)

61. diacylglycerol kinase (n-C14:0) (rxn08295_c), EC 2.7.1.107
   ATP + 1,2-Diacyl-sn-glycerol ditetradecanoyl ⇌ 1,2-ditetradecanoyl-sn-glycerol 3-phosphate + ADP  (cytosol)

62. Phospholipase A1 (phosphatidate, n-C14:0) (periplasm) (rxn09124_c), EC 3.1.1.32
   H2O + 1,2-ditetradecanoyl-sn-glycerol 3-phosphate ⇌ 2-tetradecanoyl-sn-glycerol 3-phosphate + H+ + Myristic acid  (cytosol)

63. Lysophospholipase L2 (2-acylglycerophosphotidate, n-C14:0) (rxn08818_c), EC 3.1.1.5
   H2O + 2-tetradecanoyl-sn-glycerol 3-phosphate ⇌ 2 H+ + Glycerol-3-phosphate + Myristic acid  (cytosol)

64. Lysophospholipase L1 (2-acylglycerophosphotidate, n-C18:0) (periplasm) (rxn08801_c), EC 3.1.1.5
   1-octadecanoyl-sn-glycerol 3-phosphate + H2O ⇌ H+ + Glycerol-3-phosphate + ocdca  (cytosol)

65. Lysophospholipase L2 (2-acylglycerophosphotidate, n-C16:0) (rxn08820_c), EC 3.1.1.5
   H2O + 2-hexadecanoyl-sn-glycerol 3-phosphate ⇌ 2 H+ + Glycerol-3-phosphate + Palmitate  (cytosol)

66. Phosphatidylglycerol synthase (n-C16:0) (rxn09111_c), EC 2.7.8.5
   Glycerol-3-phosphate + CDP-1,2-dihexadecanoylglycerol ⇌ CMP + Phosphatidylglycerophosphate dihexadecanoyl  (cytosol)

67. Phosphatidylglycerol synthase (n-C14:0) (rxn09109_c), EC 2.7.8.5
   Glycerol-3-phosphate + CDP-1,2-ditetradecanoylglycerol ⇌ CMP + Phosphatidylglycerophosphate ditetradecanoyl  (cytosol)

68. Phospholipase A1 (phosphatidate, n-C16:0) (periplasm) (rxn09126_c), EC 3.1.1.32
   1,2-dihexadecanoyl-sn-glycerol 3-phosphate + H2O ⇌ 2-hexadecanoyl-sn-glycerol 3-phosphate + H+ + Palmitate  (cytosol)

69. Phospholipase A2 (phosphatidate, n-C18:0) (periplasm) (rxn09149_c), EC 3.1.1.4
   1,2-dioctadecanoyl-sn-glycerol 3-phosphate + H2O ⇌ 2 H+ + ocdca + 1-octadecanoyl-sn-glycerol 3-phosphate  (cytosol)

70. CDP-Diacylglycerol pyrophostatase (n-C14:0) (rxn08200_c), EC 3.6.1.26
   CDP-1,2-ditetradecanoylglycerol + H2O ⇌ CMP + H+ + 1,2-ditetradecanoyl-sn-glycerol 3-phosphate  (cytosol)

71. Peptidoglycan synthesis (peptidoglycan_rxn)
   Undecaprenyl-diphospho-N-acetylmuramoyl-(N-acetylglucosamine)-L-alanyl-gamma-D-glutamyl-L-lysyl-D-alanyl-D-alanine + Undecaprenyl-diphospho-N-acetylmuramoyl--N-acetylglucosamine-L-ala-D-glu-meso-2-6-diaminopimeloyl-D-ala-D-ala + 4 ATP + H2O → generic peptidoglycan (mass) + Bactoprenyl diphosphate + 0.5 D-Alanine + 4 ADP + 4 Phosphate  (cytosol)

72. Gram positive cell wall biosynthesis (GmPos_cellwall)
   0.05 Teichoic acid + 1.5 generic peptidoglycan (mass) → Cell Wall polymer  (cytosol)

73. nitrite oxidase (rxn14184_c)
   O2 + 2 Nitrite → 2 Nitrate + 2 H+  (cytosol)

74. Sodium Pump (rxn18910_c), EC 3.6.3.9, 7.2.2.l
   H2O [extracellular] + 2 K+ [extracellular] + ATP [cytosol] + 3 Na+ [extracellular] ⇌ 2 K+ [cytosol] + ADP [cytosol] + Phosphate [cytosol] + H+ [cytosol] + 3 Na+ [cytosol]

75. alcohol dehydrogenase [NAD(P)+] (rxn36077_c), EC 1.1.1.71
   Fenchyl alcohol + NAD + H+ ⇌ NADH + (S)-(-)-Citronellal  (cytosol)

76. Aldehyde Dehydrogenase [Nad(P)+] (rxn36504_c), EC 1.2.1.5
   (S)-(-)-Citronellal + H2O + NAD ⇌ Decanoate + NADH  (cytosol)

77. Deoxycytidine kinase (rxn38868_c), EC 2.7.1.74
   ATP + Deoxycytidine → H+ + dCMP + dGDP  (cytosol)

78. Deoxycytidine kinase (rxn38867_c), EC 2.7.1.74
   dGTP + Deoxycytidine ⇌ ADP + H+ + dCMP  (cytosol)

79. rxn47121_c
   UTP + Deoxyadenosine ⇌ UDP + H+ + dAMP  (cytosol)

80. CDP-Diacylglycerol pyrophostatase (n-C16:0) (rxn08202_c), EC 3.6.1.26
   CDP-1,2-dihexadecanoylglycerol + H2O ⇌ CMP + H+ + 1,2-dihexadecanoyl-sn-glycerol 3-phosphate  (cytosol)

81. Phosphatidate phosphatase (n-C16:0) (rxn09065_c), EC 3.1.3.4
   H2O + 1,2-dihexadecanoyl-sn-glycerol 3-phosphate ⇌ 1,2-Diacyl-sn-glycerol dihexadecanoyl + Phosphate + H+  (cytosol)

82. palmitoyl-UDP-glucosyltransferase (monoglucosyl) (rxn10280_c)
   UDP-glucose + 1,2-Diacyl-sn-glycerol dihexadecanoyl ⇌ UDP + Monoglucosyl-1,2 dipalmitoylglycerol  (cytosol)

83. palmitoyl-UDP-glucosyltransferase (diglucosyl) (rxn10271_c)
   UDP-glucose + Monoglucosyl-1,2 dipalmitoylglycerol ⇌ UDP + Diglucosyl-1,2 dipalmitoylglycerol  (cytosol)

84. RNA transcription (rna_rxn)
   0.5 CTP + 0.5 UTP + 2 ATP + 0.5 GTP + H2O → RNA transcription + 2 ADP + 2 Phosphate + PPi  (cytosol)

85. DNA replication (dna_rxn)
   dATP + 0.5 dCTP + TTP + 0.5 dGTP + 4 ATP + H2O → DNA replication + 4 ADP + 4 Phosphate + PPi  (cytosol)

86. Teichoic acid biosynthesis (teichoicacid_rxn)
   CDPglycerol + N-Acetyl-beta-D-mannosaminyl-1,4-N-acetyl-D- glucosaminyldiphosphoundecaprenol → CMP + Teichoic acid  (cytosol)

87. 4-amino-2-methyl-5-phosphomethylpyrimidine synthetase (rxn10095_c)
   H2O + AIR → 2 Formate + 4 H+ + 4-Amino-5-phosphomethyl-2-methylpyrimidine  (cytosol)

88. Acetyl-Coa Carboxylase (Biotin-Dependent) (rxn34705_c), EC 6.4.1.2
   Carboxybiotin-carboxyl-carrier protein + Acetyl-CoA ⇌ Malonyl-CoA + Holo-[carboxylase]  (cytosol)
   Genes: cdf:CD630_19360 or cdf:CD630_19370

89. b-ketoacyl synthetase (n-C14:0) (rxn05744_c)
   12 NADPH + Acetyl-CoA + 17 H+ + 6 Malonyl-CoA → Myristic acid + 5 H2O + 12 NADP + 7 CoA + 6 CO2  (cytosol)

90. fatty acid synthase (n-C10:0) (rxn09443_c)
   octanoate + 2 NADPH + 3 H+ + Malonyl-CoA → H2O + 2 NADP + CoA + CO2 + Decanoate  (cytosol)

91. b-ketoacyl synthetase (n-C18:1) (rxn10030_c)
   15 NADPH + Acetyl-CoA + 22 H+ + 8 Malonyl-CoA ⇌ 7 H2O + 15 NADP + 9 CoA + 8 CO2 + octadecenoate  (cytosol)

92. Fatty acid oxidation (octadecenoate) (rxn10643_c)
   octadecenoate + 8 H2O + ATP + 8 NAD + 9 CoA + 7 FAD ⇌ 8 NADH + PPi + AMP + 9 Acetyl-CoA + 9 H+ + 7 FADH2  (cytosol)

93. 1,2-Dihydroxy-1,2-dihydrophenylacetyl-CoA Hydratase/Isomerase/Ketothiolase complex (rxn12772_c)
   1,2-Dihydroxy-1,2-dihydrophenylacetyl-CoA + 2 H2O + CoA ⇌ Acetyl-CoA + H+ + (3S)-3-Hydroxyadipyl-CoA + H2  (cytosol)

94. Cofactor Pool (cofactor_rxn)
   0.005 BIOT + 0.005 PAN + 0.005 Pyridoxol + 0.005 Folate + 0.005 Nicotinamide + 0.005 ABEE + 0.005 Riboflavin + 0.005 Thiamin + 0.005 Co2+ + 0.005 Mn2+ + 0.005 Mg + 0.005 Na+ + 0.005 Ca2+ + 0.005 Fe2+ + 0.005 K+ + 0.005 Cl- + 0.005 Acetyl-CoA + 0.0005 CoA + 0.0005 FAD + 0.005 NAD + 0.005 NADH + 0.005 NADP + 0.005 NADPH + 0.005 ATP + 0.005 ADP + 0.5 Phosphate + 0.005 PPi + 0.005 GTP + 0.005 GDP → Cofactor Pool  (cytosol)

95. fatty acid synthase (n-C8:0), lumped reaction (rxn09420_c)
   6 NADPH + Acetyl-CoA + 8 H+ + 3 Malonyl-CoA → 2 H2O + 6 NADP + 4 CoA + 3 CO2 + octanoate  (cytosol)

96. B-Ketoacyl Synthetase (Palmitate, N-C16:0) (rxn05291_c)
   14 NADPH + Acetyl-CoA + 20 H+ + 7 Malonyl-CoA → 6 H2O + 14 NADP + 8 CoA + 7 CO2 + Palmitate  (cytosol)

97. B-Ketoacyl Synthetase (Octadecanoate) (rxn10029_c)
   16 NADPH + Acetyl-CoA + 23 H+ + 8 Malonyl-CoA → 7 H2O + 16 NADP + 9 CoA + 8 CO2 + ocdca  (cytosol)

98. Phenylacetyl-CoA oxygenase/reductase (rxn12776_c)
   O2 + Phenylacetyl-CoA + H2 ⇌ 1,2-Dihydroxy-1,2-dihydrophenylacetyl-CoA  (cytosol)

99. biotin carboxylase (rxn34708_c), EC 6.3.4.14
   ATP + H2CO3 + Holo-[carboxylase] ⇌ ADP + Phosphate + H+ + Carboxybiotin-carboxyl-carrier protein  (cytosol)
   Genes: cdf:CD630_19380

100. cardiolipin synthase (periplasmic, n-C18:0) (rxn08231_c)
   2 Phosphatidylglycerol dioctadecanoyl ⇌ cardiolipin tetraoctadecanoyl + Glycerol  (cytosol)

101. cardiolipin hydrolase (periplasm, n-C18:0) (rxn08224_c)
   cardiolipin tetraoctadecanoyl + H2O ⇌ 1,2-dioctadecanoyl-sn-glycerol 3-phosphate + Phosphatidylglycerol dioctadecanoyl  (cytosol)

Genes: aell:AELL_1564, pht:BLM14_10260, nap:C3L23_05350, mpli:E1742_00420, ddf:DEFDS_0740, mfz:AOB57_012800, aar:Acear_0873, cthd:CDO33_10005, gtl:EP073_00665, gpa:GPA_18190, jal:BZG29_19220, pdc:CDIF630_00650, cthd:CDO33_06605, emt:CPZ25_011810, mgm:Mmc1_2943, afl:Aflv_1936, brn:D1F64_13535, mzi:HWN40_06070, kst:KSMBR1_1896, hebr:AEBR_0662, acp:A2cp1_2397, csq:CSCA_1944, tjr:TherJR_1765, clj:CLJU_c28290, nap:C3L23_00405, ome:OLMES_3581, amyt:AMYT_2173, mbu:Mbur_2108, taf:THA_710, mev:Metev_1159, orm:HTY61_05640, sul:SYO3AOP1_1477, pseg:D3H65_14115, wen:wHa_01880, mmaz:MmTuc01_3093, mpz:Marpi_0688, cpaf:C6V80_04745, ahs:AHALO_0538, mpy:Mpsy_3013, mls:MSLAZ_1145, ptn:PTRA_a3180, gba:J421_2715, mbu:Mbur_1899, gph:GEMMAAP_03145, cth:Cthe_0605, cno:NT01CX_2157, roc:HF520_02550, bacy:QF06_16205, cdf:CD630_01060, cdf:CD630_18980, cdf:CD630_09720, cdc:CD196_1488, pdc:CDIF630_02416, aur:HMPREF9243_1865, bacq:DOE78_23035, cdf:CD630_35630, cdc:CD196_2625, pek:FFJ24_018405, cpo:COPRO5265_1143, ddr:Deide_2p01850, ctyk:CTK_C04620, pdc:CDIF630_03047, csq:CSCA_5254, aqt:FN924_06715, eat:EAT1b_2208, cdc:CD196_0734, meku:HUW50_01510, cbk:CLL_A3205, ctyk:CTK_C04630, pdc:CDIF630_03024, cbol:CGC65_22710, dtn:DTL3_1149, cdrk:B9W14_18950, micg:GJV80_20440, carg:RSJ17_10895, phx:KGNDJEFE_00736, cdf:CD630_31240, cdc:CD196_0374, pdc:CDIF630_03362, cdc:CD196_2731, cdf:CD630_08180, cdf:CD630_31360, cdf:CD630_31150, cdc:CD196_2927, cdf:CD630_30950, siw:GH266_22410, dvn:HQ394_03370, age:AA314_06455, azz:DEW08_13305, rpd:RPD_1153, cace:CACET_c13400, cdf:CD630_34280, mfs:MFS40622_0928, cdc:CD196_3203, rtr:RTCIAT899_CH00165, mro:MROS_1678, vbs:EGM51_15505, cdc:CD196_0040, cdf:CD630_07230, hhy:Halhy_4875, mmob:F6R98_20975, bbp:BBPR_1114, rpj:N234_36945, cdf:CD630_08100, dat:HRM2_16600, dto:TOL2_C35980, dwd:DSCW_49790, cdc:CD196_1330, mhi:Mhar_2273, cdf:CD630_18250, pfla:Pflav_073950, cdf:CD630_15940, cdf:CD630_16650, pdc:CDIF630_01578, pdc:CDIF630_02669, pdc:CDIF630_02672, pdc:CDIF630_02670, pdc:CDIF630_02671, cdf:CD630_01170, pdc:CDIF630_02431, cdf:CD630_21991, cdf:CD630_01160, cdf:CD630_01150, cdf:CD630_01180, pfu:PF1771, cdf:CD630_21980, cdf:CD630_21970, rsa:RSal33209_0845, ksc:CD178_02739, kna:B0W47_00965, cko:CKO_00437, enf:AKI40_0896, enr:H650_10540, vcx:VAA049_1151, pzu:PHZ_c0552, cdf:CD630_07280, cdf:CD630_19360, cdf:CD630_19370, carg:RSJ17_11065, taci:TDSAC_1224, cdc:CD196_2312, rhb:NY08_5174, cdf:CD630_19380, cdc:CD196_1726, rxy:Rxyl_1354, pdc:CDIF630_01434, cdf:CD630_22330, cdf:CD630_22320, tsh:Tsac_1655, cdf:CD630_22310, noa:BKM31_32915, now:GBF35_11770, mbas:ALGA_0699, prg:RB151_009590, hpaz:K756_11830, cdf:CD630_15340, fbt:D770_25305, lagg:B0E33_10030, vei:Veis_0353, dal:Dalk_2742, cdc:CD196_1175, txy:Thexy_1257, oho:Oweho_1258, kst:KSMBR1_2007, aba:Acid345_4728, micb:MicB006_2476, cdc:CD196_1084, ols:Olsu_1422, cdf:CD630_15820, lgo:JCM16774_1759, scp:HMPREF0833_10513, rhj:HZY79_12550, pbor:BSF38_00473, toc:Toce_0214, cdc:CD196_2070, cdc:CD196_2555, lln:LLNZ_06455, cdf:CD630_01300, psf:PSE_3210, cdf:CD630_28020, pdc:CDIF630_02610, cdc:CD196_1437, cdf:CD630_08330, cdf:CD630_27710